AGORA2 Sarcina nov ERR1022371: Propanoate metabolism
Organism: Sarcina nov ERR1022371
4 reactions and 6 genes.

reaction | equation | compartment | EC | gene rule | PMID
AACOAT: Acetoacetyl Coenzyme A:Acetate Coa-Transferase | Acetoacetate + ATP + CoA -> Acetoacetyl-CoA + AMP + Diphosphate | cytosol | 6.2.1.16 | ERR1022371.contigs.RAST.CDS.3220 and unknown gene | -
OBTFL: 2-Oxobutanoate formate lyase | 2-Oxobutanoate + CoA -> Formate + Propanoyl-CoA | cytosol | 2.3.1.54 | ERR1022371.contigs.RAST.CDS.1481 or ERR1022371.contigs.RAST.CDS.1716 | -
PTA2: Phosphate acetyltransferase | phosphate + Propanoyl-CoA -> CoA + Propanoyl phosphate | cytosol | 2.3.1.8 | ERR1022371.contigs.RAST.CDS.3597 | -
PPAKr: Propionate kinase | ADP + Propanoyl phosphate <-> ATP + Propionate | cytosol | 2.7.2.1 | ERR1022371.contigs.RAST.CDS.238 or ERR1022371.contigs.RAST.CDS.3598 | -